Metabolic pathways - Allobosea sp. F3-2 (part 2 of 9)
KEGG pathway bof01100
Organism: Allobosea sp. F3-2 (Prokaryotes > Bacteria > Alphaproteobacteria > Allobosea)
Projected from a reference pathway through KEGG orthologs, so not all of it need apply to this organism.

[Lysine biosynthesis, succinyl-DAP pathway, aspartate => lysine (module M00016, complete in this genome)]
4. (2S,4S)-4-Hydroxy-2,3,4,5-tetrahydrodipicolinate <=> 2,3,4,5-Tetrahydrodipicolinate. 2,3,4,5-Tetrahydrodipicolinate + NAD+ + H2O <=> (2S,4S)-4-Hydroxy-2,3,4,5-tetrahydrodipicolinate + NADH + H+ (R04198, EC 1.17.1.8). Catalysed by 4-hydroxy-tetrahydrodipicolinate reductase: FQV39_14110. Alternatively: 2,3,4,5-Tetrahydrodipicolinate + NADP+ + H2O <=> (2S,4S)-4-Hydroxy-2,3,4,5-tetrahydrodipicolinate + NADPH + H+ (R04199, EC 1.17.1.8). Catalysed by 4-hydroxy-tetrahydrodipicolinate reductase: FQV39_14110.
5. 2,3,4,5-Tetrahydrodipicolinate <=> N-Succinyl-2-L-amino-6-oxoheptanedioate. Succinyl-CoA + 2,3,4,5-Tetrahydrodipicolinate + H2O <=> CoA + N-Succinyl-2-L-amino-6-oxoheptanedioate (R04365, EC 2.3.1.117). Catalysed by 2,3,4,5-tetrahydropyridine-2,6-dicarboxylate N-succinyltransferase: dapD (FQV39_16610).
6. N-Succinyl-2-L-amino-6-oxoheptanedioate <=> N-Succinyl-LL-2,6-diaminoheptanedioate. N-Succinyl-LL-2,6-diaminoheptanedioate + 2-Oxoglutarate <=> N-Succinyl-2-L-amino-6-oxoheptanedioate + L-Glutamate (R04475, EC 2.6.1.17). Catalysed by acetylornithine/N-succinyldiaminopimelate aminotransferase: FQV39_19410; N-succinyldiaminopimelate aminotransferase: FQV39_19340.
7. N-Succinyl-LL-2,6-diaminoheptanedioate <=> LL-2,6-Diaminoheptanedioate. N-Succinyl-LL-2,6-diaminoheptanedioate + H2O <=> Succinate + LL-2,6-Diaminoheptanedioate (R02734, EC 3.5.1.18). Catalysed by succinyl-diaminopimelate desuccinylase: dapE (FQV39_14040), FQV39_15735, FQV39_24100.
8. LL-2,6-Diaminoheptanedioate <=> meso-2,6-Diaminoheptanedioate (R02735, EC 5.1.1.7). Catalysed by diaminopimelate epimerase: FQV39_27220.
9. meso-2,6-Diaminoheptanedioate <=> L-Lysine. meso-2,6-Diaminoheptanedioate <=> L-Lysine + CO2 (R00451, EC 4.1.1.20). Catalysed by diaminopimelate decarboxylase: lysA (FQV39_25100).

[Methionine biosynthesis, aspartate => homoserine => methionine (module M00017, complete in this genome)]
1. L-Aspartate <=> 4-Phospho-L-aspartate. Reaction R00480 (FQV39_08920), as in step 1 of module M00016.
2. 4-Phospho-L-aspartate <=> L-Aspartate 4-semialdehyde. Reaction R02291 (FQV39_23650), as in step 2 of module M00016.
3. L-Aspartate 4-semialdehyde <=> L-Homoserine. L-Homoserine + NAD+ <=> L-Aspartate 4-semialdehyde + NADH + H+ (R01773, EC 1.1.1.3). Catalysed by homoserine dehydrogenase: FQV39_08240. Alternatively: L-Homoserine + NADP+ <=> L-Aspartate 4-semialdehyde + NADPH + H+ (R01775, EC 1.1.1.3). Catalysed by homoserine dehydrogenase: FQV39_08240.
4. L-Homoserine <=> O-Succinyl-L-homoserine. Succinyl-CoA + L-Homoserine <=> CoA + O-Succinyl-L-homoserine (R01777, EC 2.3.1.46). Catalysed by homoserine O-acetyltransferase/O-succinyltransferase: FQV39_04345, FQV39_13020.
5. O-Succinyl-L-homoserine <=> L-Cystathionine. O-Succinyl-L-homoserine + L-Cysteine <=> L-Cystathionine + Succinate (R03260, EC 2.5.1.48). Catalysed by cystathionine gamma-synthase: FQV39_23815, FQV39_30605.
6. From the product of step 3: L-Homoserine <=> O-Phospho-L-homoserine. ATP + L-Homoserine <=> ADP + O-Phospho-L-homoserine (R01771, EC 2.7.1.39). Catalysed by homoserine kinase type II: FQV39_12345.
7. O-Phospho-L-homoserine <=> L-Cystathionine. Reaction R13363. No gene is listed for this step.
8. L-Cystathionine <=> L-Homocysteine. L-Cystathionine + H2O <=> L-Homocysteine + Ammonia + Pyruvate (R01286, EC 4.4.1.13). Catalysed by cysteine-S-conjugate beta-lyase: metC (FQV39_07480), metC (FQV39_24525), FQV39_31320; cysteine-S-conjugate beta-lyase: FQV39_01825.
9. L-Homocysteine <=> L-Methionine. 5-Methyltetrahydrofolate + L-Homocysteine <=> Tetrahydrofolate + L-Methionine (R00946, EC 2.1.1.13). Catalysed by 5-methyltetrahydrofolate--homocysteine methyltransferase: metH (FQV39_27980).

[Gluconeogenesis, oxaloacetate => fructose-6P (module M00003, complete in this genome)]
1. Oxaloacetate <=> Phosphoenolpyruvate. ATP + Oxaloacetate <=> ADP + Phosphoenolpyruvate + CO2 (R00341, EC 4.1.1.49). Catalysed by phosphoenolpyruvate carboxykinase (ATP): FQV39_15885.
2. Phosphoenolpyruvate <=> 2-Phospho-D-glycerate. 2-Phospho-D-glycerate <=> Phosphoenolpyruvate + H2O (R00658, EC 4.2.1.11). Catalysed by enolase 1/2/3: FQV39_07380.
3. 2-Phospho-D-glycerate <=> 3-Phospho-D-glycerate (R01518, EC 5.4.2.12). Catalysed by 2,3-bisphosphoglycerate-independent phosphoglycerate mutase: FQV39_26025.
4. 3-Phospho-D-glycerate <=> 3-Phospho-D-glyceroyl phosphate. ATP + 3-Phospho-D-glycerate <=> ADP + 3-Phospho-D-glyceroyl phosphate (R01512, EC 2.7.2.3). Catalysed by phosphoglycerate kinase: FQV39_25825.
5. 3-Phospho-D-glyceroyl phosphate <=> D-Glyceraldehyde 3-phosphate. D-Glyceraldehyde 3-phosphate + Orthophosphate + NAD+ <=> 3-Phospho-D-glyceroyl phosphate + NADH + H+ (R01061, EC 1.2.1.12). Catalysed by glyceraldehyde 3-phosphate dehydrogenase (phosphorylating): gap (FQV39_25840).
6. D-Glyceraldehyde 3-phosphate <=> Glycerone phosphate (R01015, EC 5.3.1.1). Catalysed by triosephosphate isomerase (TIM): FQV39_03575.
7. Glycerone phosphate + D-Glyceraldehyde 3-phosphate <=> D-Fructose 1,6-bisphosphate. D-Fructose 1,6-bisphosphate <=> Glycerone phosphate + D-Glyceraldehyde 3-phosphate (R01068, EC 4.1.2.13). Catalysed by fructose 1,6-bisphosphate aldolase/phosphatase: FQV39_06255; fructose-bisphosphate aldolase, class II: FQV39_25820.
8. D-Fructose 1,6-bisphosphate <=> D-Fructose 6-phosphate. D-Fructose 1,6-bisphosphate + H2O <=> D-Fructose 6-phosphate + Orthophosphate (R00762, EC 3.1.3.11). Catalysed by fructose 1,6-bisphosphate aldolase/phosphatase: FQV39_06255; fructose-1,6-bisphosphatase II / sedoheptulose-1,7-bisphosphatase: glpX (FQV39_08235).

[NAD biosynthesis, aspartate => quinolinate => NAD (module M00115, complete in this genome)]
1. L-Aspartate <=> Iminoaspartate. L-Aspartate + Oxygen <=> Iminoaspartate + Hydrogen peroxide (R00481, EC 1.4.3.16). Catalysed by L-aspartate oxidase: FQV39_23055. Alternatively: L-Aspartate + NAD+ <=> Iminoaspartate + NADH + H+ (R07410, EC 1.4.1.21). Catalysed by aspartate dehydrogenase: FQV39_24550, FQV39_24895, FQV39_30835. Alternatively: L-Aspartate + NADP+ <=> Iminoaspartate + NADPH + H+ (R07407, EC 1.4.1.21). Catalysed by aspartate dehydrogenase: FQV39_24550, FQV39_24895, FQV39_30835.
2. Iminoaspartate <=> Quinolinate. Quinolinate + 2 H2O + Orthophosphate <=> Iminoaspartate + Glycerone phosphate (R04292, EC 2.5.1.72). Catalysed by quinolinate synthase: nadA (FQV39_23060).
3. Quinolinate <=> Nicotinate D-ribonucleotide. Nicotinate D-ribonucleotide + Diphosphate + CO2 <=> Quinolinate + 5-Phospho-alpha-D-ribose 1-diphosphate (R03348, EC 2.4.2.19). Catalysed by nicotinate-nucleotide pyrophosphorylase (carboxylating): FQV39_23050.
4. Nicotinate D-ribonucleotide <=> Deamino-NAD+. ATP + Nicotinate D-ribonucleotide <=> Diphosphate + Deamino-NAD+ (R03005, EC 2.7.7.18). Catalysed by nicotinate-nucleotide adenylyltransferase: FQV39_17700.
5. Deamino-NAD+ <=> NAD+. ATP + Deamino-NAD+ + Ammonia <=> AMP + Diphosphate + NAD+ (R00189, EC 6.3.1.5). Catalysed by NAD+ synthase: nadE (FQV39_23360). Alternatively: ATP + Deamino-NAD+ + L-Glutamine + H2O <=> AMP + Diphosphate + NAD+ + L-Glutamate (R00257, EC 6.3.5.1). Catalysed by NAD+ synthase (glutamine-hydrolysing): FQV39_16245.

[UDP-MurNAc biosynthesis, Fru-6P => UDP-MurNAc (module M00995, complete in this genome)]
1. D-Fructose 6-phosphate <=> D-Glucosamine 6-phosphate. L-Glutamine + D-Fructose 6-phosphate <=> L-Glutamate + D-Glucosamine 6-phosphate (R00768, EC 2.6.1.16). Catalysed by glutamine---fructose-6-phosphate transaminase (isomerizing): glmS (FQV39_03525), FQV39_06715.
2. D-Glucosamine 6-phosphate <=> alpha-D-Glucosamine 1-phosphate. alpha-D-Glucosamine 1-phosphate <=> D-Glucosamine 6-phosphate (R02060, EC 5.4.2.10). Catalysed by phosphoglucosamine mutase: FQV39_25990.
3. alpha-D-Glucosamine 1-phosphate <=> N-Acetyl-alpha-D-glucosamine 1-phosphate. Acetyl-CoA + alpha-D-Glucosamine 1-phosphate <=> CoA + N-Acetyl-alpha-D-glucosamine 1-phosphate (R05332, EC 2.3.1.157). Catalysed by bifunctional UDP-N-acetylglucosamine pyrophosphorylase / glucosamine-1-phosphate N-acetyltransferase: glmU (FQV39_03530).
4. N-Acetyl-alpha-D-glucosamine 1-phosphate <=> UDP-N-acetyl-alpha-D-glucosamine. UTP + N-Acetyl-alpha-D-glucosamine 1-phosphate <=> Diphosphate + UDP-N-acetyl-alpha-D-glucosamine (R00416, EC 2.7.7.23). Catalysed by bifunctional UDP-N-acetylglucosamine pyrophosphorylase / glucosamine-1-phosphate N-acetyltransferase: glmU.
5. UDP-N-acetyl-alpha-D-glucosamine <=> UDP-N-acetyl-3-(1-carboxyvinyl)-D-glucosamine. Phosphoenolpyruvate + UDP-N-acetyl-alpha-D-glucosamine <=> UDP-N-acetyl-3-(1-carboxyvinyl)-D-glucosamine + Orthophosphate (R00660, EC 2.5.1.7). Catalysed by UDP-N-acetylglucosamine 1-carboxyvinyltransferase: murA (FQV39_13345).
6. UDP-N-acetyl-3-(1-carboxyvinyl)-D-glucosamine <=> UDP-N-acetylmuramate. UDP-N-acetylmuramate + NAD+ <=> UDP-N-acetyl-3-(1-carboxyvinyl)-D-glucosamine + NADH + H+ (R03191, EC 1.3.1.98). Catalysed by UDP-N-acetylmuramate dehydrogenase: murB (FQV39_28125). Alternatively: UDP-N-acetylmuramate + NADP+ <=> UDP-N-acetyl-3-(1-carboxyvinyl)-D-glucosamine + NADPH + H+ (R03192, EC 1.3.1.98). Catalysed by UDP-N-acetylmuramate dehydrogenase: murB.

[Tryptophan biosynthesis, chorismate => tryptophan (module M00023, complete in this genome)]
1. Chorismate <=> Anthranilate. Chorismate + Ammonia <=> Anthranilate + Pyruvate + H2O (R00985, EC 4.1.3.27). Catalysed by anthranilate synthase component I: trpE (FQV39_03585); anthranilate synthase component II: FQV39_02395. Alternatively: Chorismate + L-Glutamine <=> Anthranilate + Pyruvate + L-Glutamate (R00986, EC 4.1.3.27). Catalysed by anthranilate synthase component I: trpE; anthranilate synthase component II: FQV39_02395.
2. Anthranilate <=> N-(5-Phospho-D-ribosyl)anthranilate. N-(5-Phospho-D-ribosyl)anthranilate + Diphosphate <=> Anthranilate + 5-Phospho-alpha-D-ribose 1-diphosphate (R01073, EC 2.4.2.18). Catalysed by anthranilate phosphoribosyltransferase: trpD (FQV39_02390).
3. N-(5-Phospho-D-ribosyl)anthranilate <=> 1-(2-Carboxyphenylamino)-1-deoxy-D-ribulose 5-phosphate (R03509, EC 5.3.1.24). Catalysed by phosphoribosylanthranilate isomerase: FQV39_18815.
4. 1-(2-Carboxyphenylamino)-1-deoxy-D-ribulose 5-phosphate <=> Indoleglycerol phosphate. 1-(2-Carboxyphenylamino)-1-deoxy-D-ribulose 5-phosphate <=> Indoleglycerol phosphate + CO2 + H2O (R03508, EC 4.1.1.48). Catalysed by indole-3-glycerol phosphate synthase: trpC (FQV39_02385).
5. Indoleglycerol phosphate <=> L-Tryptophan. L-Serine + Indoleglycerol phosphate <=> L-Tryptophan + D-Glyceraldehyde 3-phosphate + H2O (R02722, EC 4.2.1.20). Catalysed by tryptophan synthase alpha chain: FQV39_18145; tryptophan synthase beta chain: trpB (FQV39_18820).

[Ornithine biosynthesis, glutamate => ornithine (module M00028, complete in this genome)]
1. L-Glutamate <=> N-Acetyl-L-glutamate. Acetyl-CoA + L-Glutamate <=> CoA + N-Acetyl-L-glutamate (R00259, EC 2.3.1.1). Catalysed by glutamate N-acetyltransferase / amino-acid N-acetyltransferase: argJ (FQV39_21060); N-acetylglutamate synthase: FQV39_21010.
2. N-Acetyl-L-glutamate <=> N-Acetyl-L-glutamate 5-phosphate. ATP + N-Acetyl-L-glutamate <=> ADP + N-Acetyl-L-glutamate 5-phosphate (R02649, EC 2.7.2.8). Catalysed by acetylglutamate kinase: argB (FQV39_19255).
3. N-Acetyl-L-glutamate 5-phosphate <=> N-Acetyl-L-glutamate 5-semialdehyde. N-Acetyl-L-glutamate 5-semialdehyde + Orthophosphate + NADP+ <=> N-Acetyl-L-glutamate 5-phosphate + NADPH + H+ (R03443, EC 1.2.1.38). Catalysed by N-acetyl-gamma-glutamyl-phosphate reductase: argC (FQV39_08290).
4. N-Acetyl-L-glutamate 5-semialdehyde <=> N-Acetylornithine. N-Acetylornithine + 2-Oxoglutarate <=> N-Acetyl-L-glutamate 5-semialdehyde + L-Glutamate (R02283, EC 2.6.1.11). Catalysed by acetylornithine/N-succinyldiaminopimelate aminotransferase: FQV39_19410.
5. N-Acetylornithine <=> L-Ornithine. N-Acetylornithine + H2O <=> Acetate + L-Ornithine (R00669, EC 3.5.1.16). Catalysed by acetylornithine deacetylase: FQV39_13845, FQV39_15510, argE (FQV39_19395), argE (FQV39_23325), FQV39_24125, argE (FQV39_29275). Alternatively: N-Acetylornithine + L-Glutamate <=> L-Ornithine + N-Acetyl-L-glutamate (R02282, EC 2.3.1.35). Catalysed by glutamate N-acetyltransferase / amino-acid N-acetyltransferase: argJ.

[Adenine ribonucleotide degradation, AMP => Urate (module M00958, complete in this genome)]
1. AMP <=> IMP. Reaction R00181. No gene is listed for this step.
2. IMP <=> Inosine. IMP + H2O <=> Inosine + Orthophosphate (R01126, EC 3.1.3.5). Catalysed by 5'/3'-nucleotidase: surE (FQV39_01715); 5'-nucleotidase / UDP-sugar diphosphatase: FQV39_21430.
3. From the substrate of step 1: AMP <=> Adenosine. AMP + H2O <=> Adenosine + Orthophosphate (R00183, EC 3.1.3.5). Catalysed by 5'/3'-nucleotidase: surE; 5'-nucleotidase / UDP-sugar diphosphatase: FQV39_21430.
4. Adenosine <=> Inosine. Adenosine + H2O <=> Inosine + Ammonia (R01560, EC 3.5.4.4). Catalysed by purine-nucleoside/S-methyl-5'-thioadenosine phosphorylase / adenosine deaminase: pgeF (FQV39_26970).
5. Inosine <=> Hypoxanthine. Inosine + Orthophosphate <=> Hypoxanthine + alpha-D-Ribose 1-phosphate (R01863, EC 2.4.2.1). Catalysed by purine-nucleoside phosphorylase: FQV39_19075; purine-nucleoside/S-methyl-5'-thioadenosine phosphorylase / adenosine deaminase: pgeF.
6. Hypoxanthine <=> Xanthine. Hypoxanthine + NAD+ + H2O <=> Xanthine + NADH + H+ (R01768, EC 1.17.1.4). Catalysed by xanthine dehydrogenase small subunit: xdhA (FQV39_11200); xanthine dehydrogenase large subunit: xdhB (FQV39_11205); xanthine dehydrogenase YagT iron-sulfur-binding subunit: paoA (FQV39_31305).
7. Xanthine <=> Urate. Xanthine + NAD+ + H2O <=> Urate + NADH + H+ (R02103, EC 1.17.1.4). Catalysed by xanthine dehydrogenase small subunit: xdhA; xanthine dehydrogenase large subunit: xdhB; xanthine dehydrogenase YagT iron-sulfur-binding subunit: paoA.

[Guanine ribonucleotide biosynthesis, IMP => GDP,GTP (module M00050, complete in this genome)]
1. IMP <=> Xanthosine 5'-phosphate. IMP + NAD+ + H2O <=> Xanthosine 5'-phosphate + NADH + H+ (R01130, EC 1.1.1.205). Catalysed by IMP dehydrogenase: guaB (FQV39_04315).
2. Xanthosine 5'-phosphate <=> GMP. ATP + Xanthosine 5'-phosphate + Ammonia <=> AMP + Diphosphate + GMP (R01230, EC 6.3.5.2). Catalysed by GMP synthase (glutamine-hydrolysing): guaA (FQV39_07440), FQV39_20525, FQV39_25220. Alternatively: ATP + Xanthosine 5'-phosphate + L-Glutamine + H2O <=> AMP + Diphosphate + GMP + L-Glutamate (R01231, EC 6.3.5.2). Catalysed by GMP synthase (glutamine-hydrolysing): guaA, FQV39_20525, FQV39_25220.
3. GMP <=> GDP. ATP + GMP <=> ADP + GDP (R00332, EC 2.7.4.8). Catalysed by guanylate kinase: FQV39_02165.
4. GDP <=> GTP. ATP + GDP <=> ADP + GTP (R00330, EC 2.7.4.6). Catalysed by nucleoside-diphosphate kinase: FQV39_07540.

[Pyrimidine ribonucleotide biosynthesis, UMP => UDP/UTP,CDP/CTP (module M00052, complete in this genome)]
1. UMP <=> UDP. ATP + UMP <=> ADP + UDP (R00158, EC 2.7.4.22). Catalysed by uridylate kinase: FQV39_02285.
2. UDP <=> UTP. ATP + UDP <=> ADP + UTP (R00156, EC 2.7.4.6). Catalysed by nucleoside-diphosphate kinase: FQV39_07540.
3. UTP <=> CTP. ATP + UTP + Ammonia <=> ADP + Orthophosphate + CTP (R00571, EC 6.3.4.2). Catalysed by CTP synthase: FQV39_03565. Alternatively: ATP + UTP + L-Glutamine + H2O <=> ADP + Orthophosphate + CTP + L-Glutamate (R00573, EC 6.3.4.2). Catalysed by CTP synthase: FQV39_03565.
4. CTP <=> CDP. ATP + CDP <=> ADP + CTP (R00570, EC 2.7.4.6). Catalysed by nucleoside-diphosphate kinase: FQV39_07540.

[Glucuronate degradation, glucuronate => pyruvate + glyceraldehyde-3P (module M00061, complete in this genome)]
1. D-Glucuronate <=> D-Fructuronate (R01482, EC 5.3.1.12). Catalysed by glucuronate isomerase: uxaC (FQV39_17485).
2. D-Fructuronate <=> D-Mannonate. D-Mannonate + NAD+ <=> D-Fructuronate + NADH + H+ (R02454, EC 1.1.1.57). Catalysed by fructuronate reductase: FQV39_17490.
3. D-Mannonate <=> 2-Dehydro-3-deoxy-D-gluconate. D-Mannonate <=> 2-Dehydro-3-deoxy-D-gluconate + H2O (R05606, EC 4.2.1.8). Catalysed by mannonate dehydratase: uxuA (FQV39_10825).
4. 2-Dehydro-3-deoxy-D-gluconate <=> 2-Dehydro-3-deoxy-6-phospho-D-gluconate. ATP + 2-Dehydro-3-deoxy-D-gluconate <=> ADP + 2-Dehydro-3-deoxy-6-phospho-D-gluconate (R01541, EC 2.7.1.45). Catalysed by 2-dehydro-3-deoxygluconokinase: FQV39_26575.
5. 2-Dehydro-3-deoxy-6-phospho-D-gluconate <=> Pyruvate + D-Glyceraldehyde 3-phosphate. 2-Dehydro-3-deoxy-6-phospho-D-gluconate <=> D-Glyceraldehyde 3-phosphate + Pyruvate (R05605, EC 4.1.2.14). Catalysed by 2-dehydro-3-deoxyphosphogluconate aldolase / (4S)-4-hydroxy-2-oxoglutarate aldolase: eda (FQV39_12690).

[Histidine degradation, histidine => N-formiminoglutamate => glutamate (module M00045, complete in this genome)]
1. L-Histidine <=> Urocanate. L-Histidine <=> Urocanate + Ammonia (R01168, EC 4.3.1.3). Catalysed by histidine ammonia-lyase: hutH (FQV39_12810), FQV39_15655.
2. Urocanate <=> 4-Imidazolone-5-propanoate. 4-Imidazolone-5-propanoate <=> Urocanate + H2O (R02914, EC 4.2.1.49). Catalysed by urocanate hydratase: FQV39_12820.
3. 4-Imidazolone-5-propanoate <=> N-Formimino-L-glutamate. 4-Imidazolone-5-propanoate + H2O <=> N-Formimino-L-glutamate (R02288, EC 3.5.2.7). Catalysed by imidazolonepropionase: FQV39_12805.
4. N-Formimino-L-glutamate <=> N-Formyl-L-glutamate. N-Formimino-L-glutamate + H2O <=> N-Formyl-L-glutamate + Ammonia (R02286, EC 3.5.3.13). Catalysed by formimidoylglutamate deiminase: FQV39_12800.
5. N-Formyl-L-glutamate <=> L-Glutamate. N-Formyl-L-glutamate + H2O <=> Formate + L-Glutamate (R00525, EC 3.5.1.68). Catalysed by N-formylglutamate deformylase: hutG (FQV39_12815).

[Coenzyme A biosynthesis, pantothenate => CoA (module M00120, complete in this genome)]
1. Pantothenate <=> D-4'-Phosphopantothenate. ATP + Pantothenate <=> ADP + D-4'-Phosphopantothenate (R03018, EC 2.7.1.33). Catalysed by type I pantothenate kinase: FQV39_19315.
2. D-4'-Phosphopantothenate <=> (R)-4'-Phosphopantothenoyl-L-cysteine. CTP + D-4'-Phosphopantothenate + L-Cysteine <=> CMP + Diphosphate + (R)-4'-Phosphopantothenoyl-L-cysteine (R04231, EC 6.3.2.5). Catalysed by phosphopantothenoylcysteine decarboxylase / phosphopantothenate---cysteine ligase: FQV39_19160.
3. (R)-4'-Phosphopantothenoyl-L-cysteine <=> Pantetheine 4'-phosphate. (R)-4'-Phosphopantothenoyl-L-cysteine <=> Pantetheine 4'-phosphate + CO2 (R03269, EC 4.1.1.36). Catalysed by phosphopantothenoylcysteine decarboxylase / phosphopantothenate---cysteine ligase: FQV39_19160.
4. Pantetheine 4'-phosphate <=> Dephospho-CoA. ATP + Pantetheine 4'-phosphate <=> Diphosphate + Dephospho-CoA (R03035, EC 2.7.7.3). Catalysed by pantetheine-phosphate adenylyltransferase: coaD (FQV39_02225).
5. Dephospho-CoA <=> CoA. ATP + Dephospho-CoA <=> ADP + CoA (R00130, EC 2.7.1.24). Catalysed by dephospho-CoA kinase: FQV39_19695.

[Molybdenum cofactor biosynthesis, GTP => molybdenum cofactor (module M00880, complete in this genome)]
1. GTP <=> (8S)-3',8-Cyclo-7,8-dihydroguanosine 5'-triphosphate. GTP + S-Adenosyl-L-methionine + Reduced acceptor <=> (8S)-3',8-Cyclo-7,8-dihydroguanosine 5'-triphosphate + 5'-Deoxyadenosine + L-Methionine + Acceptor (R09394, EC 4.1.99.22). Catalysed by GTP 3',8-cyclase: moaA (FQV39_09665).
2. (8S)-3',8-Cyclo-7,8-dihydroguanosine 5'-triphosphate <=> Precursor Z. (8S)-3',8-Cyclo-7,8-dihydroguanosine 5'-triphosphate + H2O <=> Precursor Z + Diphosphate (R11372, EC 4.6.1.17). Catalysed by cyclic pyranopterin monophosphate synthase: moaC (FQV39_02380).
3. Precursor Z <=> Molybdopterin. Precursor Z + 2 Thiocarboxy-[sulfur-carrier protein] <=> Molybdopterin + 2 Sulfur-carrier protein (R09395, EC 2.8.1.12). Catalysed by molybdopterin synthase catalytic subunit: FQV39_26930.
4. Molybdopterin <=> Adenylated molybdopterin. ATP + Molybdopterin <=> Diphosphate + Adenylated molybdopterin (R09726, EC 2.7.7.75). Catalysed by molybdopterin adenylyltransferase: FQV39_27635.
5. Adenylated molybdopterin <=> Molybdoenzyme molybdenum cofactor. Adenylated molybdopterin + Molybdate <=> Molybdoenzyme molybdenum cofactor + AMP + H2O (R09735, EC 2.10.1.1). Catalysed by molybdopterin molybdotransferase: FQV39_02375, FQV39_12635, FQV39_32100.

[Adenine ribonucleotide biosynthesis, IMP => ADP,ATP (module M00049, complete in this genome)]
1. IMP <=> N6-(1,2-Dicarboxyethyl)-AMP. GTP + IMP + L-Aspartate <=> GDP + Orthophosphate + N6-(1,2-Dicarboxyethyl)-AMP (R01135, EC 6.3.4.4). Catalysed by adenylosuccinate synthase: FQV39_25180.
2. N6-(1,2-Dicarboxyethyl)-AMP <=> AMP. N6-(1,2-Dicarboxyethyl)-AMP <=> Fumarate + AMP (R01083, EC 4.3.2.2). Catalysed by adenylosuccinate lyase: FQV39_00305.
3. AMP <=> ADP. ATP + AMP <=> 2 ADP (R00127, EC 2.7.4.3). Catalysed by adenylate kinase: FQV39_01330, FQV39_29095.
4. ADP <=> ATP. ATP + NDP <=> ADP + Nucleoside triphosphate (R00331, EC 2.7.4.6). Catalysed by nucleoside-diphosphate kinase: FQV39_07540.

[C1-unit interconversion, prokaryotes (module M00140, complete in this genome)]
1. Tetrahydrofolate <=> 5,10-Methylenetetrahydrofolate. 5,10-Methylenetetrahydrofolate + Glycine + H2O <=> Tetrahydrofolate + L-Serine (R00945, EC 2.1.2.1). Catalysed by glycine hydroxymethyltransferase: FQV39_00610, FQV39_08540, FQV39_22680.
2. 5,10-Methylenetetrahydrofolate <=> 5,10-Methenyltetrahydrofolate. 5,10-Methylenetetrahydrofolate + NADP+ <=> 5,10-Methenyltetrahydrofolate + NADPH (R01220, EC 1.5.1.5). Catalysed by methylenetetrahydrofolate dehydrogenase (NADP+) / methenyltetrahydrofolate cyclohydrolase: folD (FQV39_24155), folD (FQV39_25490).
3. 5,10-Methenyltetrahydrofolate <=> 10-Formyltetrahydrofolate. 5,10-Methenyltetrahydrofolate + H2O <=> 10-Formyltetrahydrofolate + H+ (R01655, EC 3.5.4.9). Catalysed by methylenetetrahydrofolate dehydrogenase (NADP+) / methenyltetrahydrofolate cyclohydrolase: folD.
4. 10-Formyltetrahydrofolate <=> Tetrahydrofolate. Tetrahydrofolate + Formate + ATP <=> ADP + Orthophosphate + 10-Formyltetrahydrofolate (R00943, EC 6.3.4.3). Catalysed by formate--tetrahydrofolate ligase: FQV39_26010.

[Glycine cleavage system (module M00621, complete in this genome)]
1. Glycine + Lipoylprotein <=> [Protein]-S8-aminomethyldihydrolipoyllysine + CO2 (R03425, EC 1.4.4.2). Catalysed by glycine cleavage system P protein (glycine dehydrogenase) subunit 1: FQV39_12235; glycine cleavage system P protein (glycine dehydrogenase) subunit 2: FQV39_12230.
2. [Protein]-S8-aminomethyldihydrolipoyllysine + Tetrahydrofolate <=> Dihydrolipoylprotein + 5,10-Methylenetetrahydrofolate + Ammonia (R04125, EC 2.1.2.10). Catalysed by glycine cleavage system T protein (aminomethyltransferase): gcvT (FQV39_12245).
3. Dihydrolipoylprotein <=> Lipoylprotein. Dihydrolipoylprotein + NAD+ <=> Lipoylprotein + NADH + H+ (R03815, EC 1.8.1.4). Catalysed by dihydrolipoyl dehydrogenase: lpdA, FQV39_25475.
4. From the substrate of step 2: Glycine + Tetrahydrofolate <=> Ammonia + 5,10-Methylenetetrahydrofolate. Glycine + Tetrahydrofolate + NAD+ <=> 5,10-Methylenetetrahydrofolate + Ammonia + CO2 + NADH + H+ (R01221, EC 1.4.1.27). Catalysed by glycine cleavage system P protein (glycine dehydrogenase) subunit 1: FQV39_12235; glycine cleavage system P protein (glycine dehydrogenase) subunit 2: FQV39_12230; dihydrolipoyl dehydrogenase: lpdA, FQV39_25475; glycine cleavage system T protein (aminomethyltransferase): gcvT; glycine cleavage system H protein: gcvH (FQV39_12240).

[Assimilatory nitrate reduction, nitrate => ammonia (module M00531, complete in this genome)]
1. Nitrate <=> Nitrite. Nitrite + Acceptor + H2O <=> Nitrate + Reduced acceptor (R00798, EC 1.7.99.-). Catalysed by assimilatory nitrate reductase catalytic subunit: FQV39_24805; nitrate reductase (cytochrome): napA (FQV39_09295); nitrate reductase (cytochrome), electron transfer subunit: FQV39_09290.
2. Nitrite <=> Ammonia. Ammonia + 2 H2O + 6 Oxidized ferredoxin <=> Nitrite + 6 Reduced ferredoxin + 6 H+ (R00790, EC 1.7.7.1). Catalysed by ferredoxin-nitrite reductase: FQV39_24785. Alternatively: Ammonia + 3 NAD+ + 2 H2O <=> Nitrite + 3 NADH + 3 H+ (R00787, EC 1.7.1.4). Catalysed by nitrite reductase [NAD(P)H] large subunit: FQV39_24810. Alternatively: Ammonia + 3 NADP+ + 2 H2O <=> Nitrite + 3 NADPH + 3 H+ (R00789, EC 1.7.1.4). Catalysed by nitrite reductase [NAD(P)H] large subunit: FQV39_24810.

[Leucine biosynthesis, 2-oxoisovalerate => 2-oxoisocaproate (module M00432, complete in this genome)]
1. 3-Methyl-2-oxobutanoic acid + Acetyl-CoA <=> alpha-Isopropylmalate. alpha-Isopropylmalate + CoA <=> Acetyl-CoA + 3-Methyl-2-oxobutanoic acid + H2O (R01213, EC 2.3.3.13). Catalysed by 2-isopropylmalate synthase: FQV39_09490, FQV39_28540.
2. alpha-Isopropylmalate => (2R,3S)-3-Isopropylmalate. alpha-Isopropylmalate <=> 2-Isopropylmaleate + H2O (R03968, EC 4.2.1.33). Catalysed by 3-isopropylmalate/(R)-2-methylmalate dehydratase large subunit: leuC (FQV39_27130); 3-isopropylmalate/(R)-2-methylmalate dehydratase small subunit: leuD (FQV39_27115). Then: (2R,3S)-3-Isopropylmalate <=> 2-Isopropylmaleate + H2O (R04001, EC 4.2.1.33). Catalysed by 3-isopropylmalate/(R)-2-methylmalate dehydratase large subunit: leuC; 3-isopropylmalate/(R)-2-methylmalate dehydratase small subunit: leuD.
3. (2R,3S)-3-Isopropylmalate <=> 4-Methyl-2-oxopentanoate. (2R,3S)-3-Isopropylmalate + NAD+ <=> (2S)-2-Isopropyl-3-oxosuccinate + NADH + H+ (R04426, EC 1.1.1.85). Catalysed by 3-isopropylmalate dehydrogenase: leuB (FQV39_27340). Then: 4-Methyl-2-oxopentanoate + CO2 <=> (2S)-2-Isopropyl-3-oxosuccinate (R01652). Non-enzymatic.

[Fatty acid biosynthesis, initiation (module M00082, complete in this genome)]
1. Acetyl-CoA <=> Malonyl-CoA. ATP + Acetyl-CoA + HCO3- <=> ADP + Orthophosphate + Malonyl-CoA (R00742, EC 6.4.1.2). Catalysed by acetyl-CoA carboxylase, biotin carboxylase subunit: accC (FQV39_04205), accC (FQV39_32555); acetyl-CoA carboxylase carboxyl transferase subunit alpha: FQV39_20990; acetyl-CoA carboxylase carboxyl transferase subunit beta: FQV39_18150; acetyl-CoA carboxylase biotin carboxyl carrier protein: accB (FQV39_04200), FQV39_32550, FQV39_32560.
2. Malonyl-CoA <=> Malonyl-[acyl-carrier protein]. Malonyl-CoA + Acyl-carrier protein <=> CoA + Malonyl-[acyl-carrier protein] (R01626, EC 2.3.1.39). Catalysed by [acyl-carrier-protein] S-malonyltransferase: fabD (FQV39_02135).
3. From the substrate of step 1: Acetyl-CoA <=> Acetyl-[acyl-carrier protein]. Reaction R01624. No gene is listed for this step.
4. Acetyl-[acyl-carrier protein] + Malonyl-[acyl-carrier protein] <=> Acetoacetyl-[acp]. Reaction R04355 (fabB, FQV39_22965, fabF, FQV39_20005, FQV39_20010, FQV39_22980), as in step 1 of module M00083.
Alternative to steps 3-4: Acetyl-CoA + Malonyl-[acyl-carrier protein] <=> Acetoacetyl-[acp]. Acetyl-CoA + Malonyl-[acyl-carrier protein] <=> Acetoacetyl-[acp] + CoA + CO2 (R10707, EC 2.3.1.180). Catalysed by 3-oxoacyl-[acyl-carrier-protein] synthase III: FQV39_08435.

[dTDP-L-Rha biosynthesis, Glc-1P => dTDP-L-Rha (module M00793, complete in this genome)]
1. D-Glucose 1-phosphate <=> dTDP-glucose. dTTP + D-Glucose 1-phosphate <=> Diphosphate + dTDP-glucose (R02328, EC 2.7.7.24). Catalysed by glucose-1-phosphate thymidylyltransferase: rfbA (FQV39_16270), FQV39_19380.
2. dTDP-glucose <=> dTDP-4-oxo-6-deoxy-D-glucose. dTDP-glucose <=> dTDP-4-oxo-6-deoxy-D-glucose + H2O (R06513, EC 4.2.1.46). Catalysed by dTDP-glucose 4,6-dehydratase: rfbB (FQV39_16255).
3. dTDP-4-oxo-6-deoxy-D-glucose <=> dTDP-4-dehydro-beta-L-rhamnose (R06514, EC 5.1.3.13). Catalysed by dTDP-4-dehydrorhamnose 3,5-epimerase: rfbC (FQV39_08105), rfbC (FQV39_16260), rfbC (FQV39_17280).
4. dTDP-4-dehydro-beta-L-rhamnose <=> dTDP-L-rhamnose. dTDP-L-rhamnose + NADP+ <=> dTDP-4-dehydro-beta-L-rhamnose + NADPH + H+ (R02777, EC 1.1.1.133). Catalysed by dTDP-4-dehydrorhamnose reductase: rfbD (FQV39_16265), FQV39_16320.

[Lipoic acid biosynthesis, plants and bacteria, octanoyl-ACP => dihydrolipoyl-E2/H (module M00881, complete in this genome)]
1. Octanoyl-[acp] <=> [Lipoyl-carrier protein E2]-N6-octanoyl-L-lysine. Octanoyl-[acp] + Lipoyl-carrier protein E2 <=> [Lipoyl-carrier protein E2]-N6-octanoyl-L-lysine + Acyl-carrier protein (R12427, EC 2.3.1.181). Catalysed by lipoyl(octanoyl) transferase: lipB (FQV39_01500).
2. [Lipoyl-carrier protein E2]-N6-octanoyl-L-lysine <=> Enzyme N6-(dihydrolipoyl)lysine. [Lipoyl-carrier protein E2]-N6-octanoyl-L-lysine + [Fe-S] cluster scaffold protein carrying a [4Fe-4S]2+ cluster + 2 S-Adenosyl-L-methionine + 2 Reduced [2Fe-2S] ferredoxin + 8 H+ <=> Enzyme N6-(dihydrolipoyl)lysine + [Fe-S] cluster scaffold protein + 2 Hydrogen sulfide + 4 Fe2+ + 2 L-Methionine + 2 5'-Deoxyadenosine + 2 Oxidized [2Fe-2S] ferredoxin (R12423, EC 2.8.1.8). Catalysed by lipoyl synthase: lipA (FQV39_03140).
3. From the substrate of step 1: Octanoyl-[acp] <=> [Glycine cleavage system H]-N6-octanoyl-L-lysine. Octanoyl-[acp] + Glycine cleavage system H <=> [Glycine cleavage system H]-N6-octanoyl-L-lysine + Acyl-carrier protein (R12428, EC 2.3.1.181). Catalysed by lipoyl(octanoyl) transferase: lipB.
4. [Glycine cleavage system H]-N6-octanoyl-L-lysine <=> Dihydrolipoylprotein. [Glycine cleavage system H]-N6-octanoyl-L-lysine + [Fe-S] cluster scaffold protein carrying a [4Fe-4S]2+ cluster + 2 S-Adenosyl-L-methionine + 2 Reduced [2Fe-2S] ferredoxin + 8 H+ <=> Dihydrolipoylprotein + [Fe-S] cluster scaffold protein + 2 Hydrogen sulfide + 4 Fe2+ + 2 L-Methionine + 2 5'-Deoxyadenosine + 2 Oxidized [2Fe-2S] ferredoxin (R12424, EC 2.8.1.8). Catalysed by lipoyl synthase: lipA.

[Guanine ribonucleotide degradation, GMP => Urate (module M00959, complete in this genome)]
1. GMP <=> Guanosine. GMP + H2O <=> Guanosine + Orthophosphate (R01227, EC 3.1.3.5). Catalysed by 5'/3'-nucleotidase: surE; 5'-nucleotidase / UDP-sugar diphosphatase: FQV39_21430.
2. Guanosine <=> Guanine. Guanosine + Orthophosphate <=> Guanine + alpha-D-Ribose 1-phosphate (R02147, EC 2.4.2.1). Catalysed by purine-nucleoside phosphorylase: FQV39_19075; purine-nucleoside/S-methyl-5'-thioadenosine phosphorylase / adenosine deaminase: pgeF.
3. Guanine <=> Xanthine. Guanine + H2O <=> Xanthine + Ammonia (R01676, EC 3.5.4.3). Catalysed by guanine deaminase: guaD (FQV39_11195), FQV39_13830.
4. Xanthine <=> Urate. Reaction R02103 (xdhA, xdhB, paoA), as in step 7 of module M00958.

[Ectoine degradation, ectoine => aspartate (module M00919, complete in this genome)]
1. Ectoine <=> N(alpha)-Acetyl-L-2,4-diaminobutyrate. Ectoine + H2O <=> N(alpha)-Acetyl-L-2,4-diaminobutyrate (R09800, EC 3.5.4.44). Catalysed by ectoine hydrolase: FQV39_24130.
2. N(alpha)-Acetyl-L-2,4-diaminobutyrate <=> L-2,4-Diaminobutanoate. N(alpha)-Acetyl-L-2,4-diaminobutyrate + H2O <=> L-2,4-Diaminobutanoate + Acetate (R09801, EC 3.5.1.125). Catalysed by N2-acetyl-L-2,4-diaminobutanoate deacetylase: FQV39_12920, FQV39_16740, FQV39_31510.
3. L-2,4-Diaminobutanoate <=> L-Aspartate 4-semialdehyde. L-Glutamate + L-Aspartate 4-semialdehyde <=> 2-Oxoglutarate + L-2,4-Diaminobutanoate (R06977, EC 2.6.1.76). Catalysed by L-2,4-diaminobutyrate transaminase: FQV39_06515.
4. L-Aspartate 4-semialdehyde <=> L-Aspartate. L-Aspartate 4-semialdehyde + NAD+ + H2O <=> L-Aspartate + NADH + H+ (R09805, EC 1.2.1.-). Catalysed by aspartate-semialdehyde dehydrogenase: FQV39_06520.

[Thiamine salvage pathway, HMP/HET => TMP (module M00899, complete in this genome)]
1. 5-(2-Hydroxyethyl)-4-methylthiazole <=> 4-Methyl-5-(2-phosphooxyethyl)thiazole. ATP + 5-(2-Hydroxyethyl)-4-methylthiazole <=> ADP + 4-Methyl-5-(2-phosphooxyethyl)thiazole (R04448, EC 2.7.1.50). Catalysed by hydroxyethylthiazole kinase: FQV39_18380.
2. New starting compound: 4-Amino-5-hydroxymethyl-2-methylpyrimidine <=> 4-Amino-2-methyl-5-(phosphooxymethyl)pyrimidine. ATP + 4-Amino-5-hydroxymethyl-2-methylpyrimidine <=> ADP + 4-Amino-2-methyl-5-(phosphooxymethyl)pyrimidine (R03471, EC 2.7.1.49). Catalysed by hydroxymethylpyrimidine/phosphomethylpyrimidine kinase: thiD (FQV39_11085).
3. 4-Amino-2-methyl-5-(phosphooxymethyl)pyrimidine <=> 4-Amino-5-hydroxymethyl-2-methylpyrimidine diphosphate. ATP + 4-Amino-2-methyl-5-(phosphooxymethyl)pyrimidine <=> ADP + 4-Amino-5-hydroxymethyl-2-methylpyrimidine diphosphate (R04509, EC 2.7.4.7). Catalysed by hydroxymethylpyrimidine/phosphomethylpyrimidine kinase: thiD.
4. 4-Amino-5-hydroxymethyl-2-methylpyrimidine diphosphate + 4-Methyl-5-(2-phosphooxyethyl)thiazole <=> Thiamin monophosphate. 4-Amino-5-hydroxymethyl-2-methylpyrimidine diphosphate + 4-Methyl-5-(2-phosphooxyethyl)thiazole <=> Diphosphate + Thiamin monophosphate (R03223, EC 2.5.1.3). Catalysed by thiamine-phosphate pyrophosphorylase: FQV39_09000, FQV39_25800.

[Serine biosynthesis, glycerate-3P => serine (module M00020, complete in this genome)]
1. 3-Phospho-D-glycerate <=> 3-Phosphonooxypyruvate. 3-Phospho-D-glycerate + NAD+ <=> 3-Phosphonooxypyruvate + NADH + H+ (R01513, EC 1.1.1.95). Catalysed by D-3-phosphoglycerate dehydrogenase / 2-oxoglutarate reductase: serA (FQV39_21095), FQV39_25245.
2. 3-Phosphonooxypyruvate <=> O-Phospho-L-serine. O-Phospho-L-serine + 2-Oxoglutarate <=> 3-Phosphonooxypyruvate + L-Glutamate (R04173, EC 2.6.1.52). Catalysed by phosphoserine aminotransferase: FQV39_25250.
3. O-Phospho-L-serine <=> L-Serine. O-Phospho-L-serine + H2O <=> L-Serine + Orthophosphate (R00582, EC 3.1.3.3). Catalysed by phosphoserine phosphatase: serB (FQV39_28400).

[Proline biosynthesis, glutamate => proline (module M00015, complete in this genome)]
1. L-Glutamate <=> L-Glutamyl 5-phosphate. ATP + L-Glutamate <=> ADP + L-Glutamyl 5-phosphate (R00239, EC 2.7.2.11). Catalysed by glutamate 5-kinase: FQV39_17690.
